kegg:Biosynthesis of amino acids in Pseudomonas putida KT2440
Subsystem of Pseudomonas putida KT2440 (brsynth/rptools), a genome-scale metabolic model of Pseudomonas putida KT2440. It holds 92 reactions and 105 genes.

1. R11895B3D, EC 2.4.2.17
   diphosphate + 1-(5-phospho-beta-D-ribosyl)-ATP <-> ATP + 5-phospho-alpha-D-ribose 1-diphosphate  (cytoplasm)
   Genes: HIS1_PSEPK

2. R10DA26CA, EC 2.4.2.18
   anthranilate + 5-phospho-alpha-D-ribose 1-diphosphate -> diphosphate + N-(5-phospho-beta-D-ribosyl)anthranilate  (cytoplasm)
   Genes: TRPD_PSEPK

3. R19DC042B, EC 5.3.1.24
   1-(2-carboxyphenylamino)-1-deoxy-D-ribulose 5-phosphate <-> N-(5-phospho-beta-D-ribosyl)anthranilate  (cytoplasm)
   Genes: TRPF_PSEPK

4. R1F73F81, EC 2.7.2.4
   ATP + L-aspartate -> 4-phospho-L-aspartate + ADP  (cytoplasm)
   Genes: AK_PSEPK

5. RBA7B9632, EC 1.2.1.11
   H(+) + 4-phospho-L-aspartate + NADPH -> L-aspartate 4-semialdehyde + NADP(+) + phosphate  (cytoplasm)
   Genes: Q88LE4_PSEPK

6. R1BC7F65A, EC 2.6.1.76
   2-oxoglutarate + L-2,4-diaminobutanoate <-> L-aspartate 4-semialdehyde + L-glutamate  (cytoplasm)
   Genes: Q88F75_PSEPK or Q88J49_PSEPK

7. R9A20F05E, EC 1.1.1.3
   H(+) + NADH + L-aspartate 4-semialdehyde <-> L-homoserine + NAD(+)  (cytoplasm)
   Genes: Q88MU8_PSEPK

8. RE3CAD578, EC 2.7.1.39
   ATP + L-homoserine -> H(+) + O-phosphonato-L-homoserine(2-) + ADP  (cytoplasm)
   Genes: Q88RK8_PSEPK

9. RF3AD9ECA, EC 4.2.3.1
   O-phosphonato-L-homoserine(2-) + H2O -> L-threonine + phosphate  (cytoplasm)
   Genes: Q88MU7_PSEPK

10. R1E93863E, EC 4.1.2.48, 4.1.2.5
   L-threonine <-> glycine + acetaldehyde  (cytoplasm)
   Genes: Q88R13_PSEPK

11. R33AD4AE6, EC 2.1.2.1
   (6R)-5,10-methylenetetrahydrofolate + H2O + glycine <-> L-serine + (6S)-5,6,7,8-tetrahydrofolate  (cytoplasm)
   Genes: GLYA1_PSEPK or GLYA2_PSEPK

12. R14957F70, EC 4.2.1.20
   H2O + D-glyceraldehyde 3-phosphate + L-tryptophan <-> L-serine + (1S,2R)-1-C-(indol-3-yl)glycerol 3-phosphate  (cytoplasm)
   Genes: TRPA_PSEPK and TRPB_PSEPK

13. R5F46211E, EC 2.3.1.30
   CoA + O-acetyl-L-serine <-> acetyl-CoA + L-serine  (cytoplasm)
   Genes: Q88PL0_PSEPK

14. RA6731F75, EC 2.3.3.13
   H2O + acetyl-CoA + 3-methyl-2-oxobutanoate -> H(+) + CoA + (2S)-2-isopropylmalate  (cytoplasm)
   Genes: LEU1_PSEPK

15. RC8DE5C28, EC 2.3.1.1
   acetyl-CoA + L-glutamate -> H(+) + CoA + N-acetyl-L-glutamate(2-)  (cytoplasm)
   Genes: ARGA_PSEPK or ARGJ_PSEPK

16. RE6ED2E76, EC 2.7.2.8
   ATP + N-acetyl-L-glutamate(2-) -> N-acetyl-L-gamma-glutamyl phosphate(3-) + ADP  (cytoplasm)
   Genes: ARGB_PSEPK

17. R81D004DA, EC 1.2.1.38
   2-acetamido-5-oxopentanoate + NADP(+) + phosphate <-> H(+) + N-acetyl-L-gamma-glutamyl phosphate(3-) + NADPH  (cytoplasm)
   Genes: ARGC2_PSEPK

18. RF718443E, EC 2.3.1.35
   N-acetyl-L-glutamate(2-) + L-ornithine <-> N(2)-acetyl-L-ornithine + L-glutamate  (cytoplasm)
   Genes: ARGJ_PSEPK

19. RA8F9802D, EC 2.6.1.11
   2-acetamido-5-oxopentanoate + L-glutamate <-> 2-oxoglutarate + N(2)-acetyl-L-ornithine  (cytoplasm)
   Genes: ARGD_PSEPK

20. R16FBD0E6, EC 2.6.1.42, 2.6.1.6
   L-valine + 2-oxoglutarate <-> 3-methyl-2-oxobutanoate + L-glutamate  (cytoplasm)
   Genes: Q88H54_PSEPK

21. R2A514FF5, EC 6.3.1.2
   NH4(+) + ATP + L-glutamate -> H(+) + L-glutamine + ADP + phosphate  (cytoplasm)
   Genes: Q88CY3_PSEPK

22. R5B92E7BD, EC 2.4.2.-, 4.1.3.-
   5-[(5-phospho-1-deoxy-D-ribulos-1-ylimino)methylamino]-1-(5-phospho-beta-D-ribosyl)imidazole-4-carboxamide + L-glutamine -> H(+) + D-erythro-1-(imidazol-4-yl)glycerol 3-phosphate + 5-amino-1-(5-phospho-D-ribosyl)imidazole-4-carboxamide + L-glutamate  (cytoplasm)
   Genes: HIS5_PSEPK and HIS6_PSEPK

23. R95E42B97, EC 4.2.1.19
   D-erythro-1-(imidazol-4-yl)glycerol 3-phosphate -> 3-(imidazol-4-yl)-2-oxopropyl phosphate + H2O  (cytoplasm)
   Genes: HIS7_PSEPK

24. RD462190A, EC 2.6.1.9
   3-(imidazol-4-yl)-2-oxopropyl phosphate + L-glutamate <-> L-histidinol phosphate + 2-oxoglutarate  (cytoplasm)
   Genes: HIS8_PSEPK

25. RF3AF94EC, EC 3.1.3.15
   L-histidinol phosphate + H2O -> L-histidinol + phosphate  (cytoplasm)
   Genes: GMHBB_PSEPK

26. R69109752, EC 1.1.1.23
   L-histidinol + H2O + 2 NAD(+) -> 3 H(+) + 2 NADH + L-histidine  (cytoplasm)
   Genes: HISX_PSEPK

27. R39997F27, EC 2.6.1.42, 2.6.1.6, 2.6.1.67
   L-leucine + 2-oxoglutarate <-> 4-methyl-2-oxopentanoate + L-glutamate  (cytoplasm)
   Genes: Q88H54_PSEPK

28. R3AA50A02, EC 2.6.1.17
   N-succinyl-LL-2,6-diaminopimelate + 2-oxoglutarate <-> L-2-succinylamino-6-oxopimelate + L-glutamate  (cytoplasm)
   Genes: Q88MI3_PSEPK

29. R47B7A297, EC 2.6.1.39
   2-oxoglutarate + L-2-aminoadipate <-> 2-oxoadipate + L-glutamate  (cytoplasm)

30. R57BBA729, EC 2.6.1.1
   2-oxoglutarate + L-aspartate <-> oxaloacetate + L-glutamate  (cytoplasm)
   Genes: Q88GK0_PSEPK

31. RFA5C4F15, EC 2.3.3.1, 2.3.3.16, 2.3.3.3
   H2O + acetyl-CoA + oxaloacetate -> H(+) + CoA + citrate  (cytoplasm)
   Genes: Q88FA4_PSEPK

32. REEB83731, EC 4.2.1.3
   citrate <-> isocitrate  (cytoplasm)
   Genes: Q88KF1_PSEPK or Q88L24_PSEPK

33. RA43CA1FF, EC 1.1.1.42
   CO2 + 2-oxoglutarate + NADPH <-> NADP(+) + isocitrate  (cytoplasm)
   Genes: Q88FS1_PSEPK or Q88FS2_PSEPK

34. RC9D3A194, EC 1.1.1.25, 1.1.1.282
   H(+) + NADPH + 3-dehydroshikimate <-> NADP(+) + shikimate  (cytoplasm)
   Genes: Q88IJ7_PSEPK or Q88RQ5_PSEPK

35. R4346518, EC 2.7.1.71
   ATP + shikimate -> H(+) + 3-phosphoshikimate + ADP  (cytoplasm)
   Genes: AROK_PSEPK

36. R5F01904, EC 2.5.1.19
   3-phosphoshikimate + phosphoenolpyruvate <-> 5-O-(1-carboxyvinyl)-3-phosphoshikimate + phosphate  (cytoplasm)
   Genes: Q88M05_PSEPK

37. RAB311DE2, EC 4.2.3.5
   5-O-(1-carboxyvinyl)-3-phosphoshikimate -> chorismate + phosphate  (cytoplasm)
   Genes: AROC_PSEPK

38. RE7186160, EC 5.4.99.5
   chorismate -> prephenate  (cytoplasm)
   Genes: Q88M06_PSEPK

39. R5EDF42A7, EC 1.3.1.12
   prephenate + NAD(+) -> NADH + CO2 + 3-(4-hydroxyphenyl)pyruvate  (cytoplasm)
   Genes: Q88M05_PSEPK

40. R7F0E3AF7, EC 2.6.1.1, 2.6.1.5, 2.6.1.57, 2.6.1.9
   3-(4-hydroxyphenyl)pyruvate + L-glutamate <-> 2-oxoglutarate + L-tyrosine  (cytoplasm)
   Genes: Q88GX7_PSEPK or Q88LG1_PSEPK

41. R83ED5B3, EC 1.4.1.13
   H(+) + 2-oxoglutarate + L-glutamine + NADPH -> NADP(+) + 2 L-glutamate  (cytoplasm)
   Genes: Q88CV4_PSEPK and Q88CV5_PSEPK

42. R910B980C, EC 2.6.1.42
   2-oxoglutarate + L-isoleucine <-> (S)-3-methyl-2-oxopentanoate + L-glutamate  (cytoplasm)
   Genes: Q88H54_PSEPK

43. R98D4EF19, EC 2.6.1.2
   2-oxoglutarate + L-alanine <-> pyruvate + L-glutamate  (cytoplasm)

44. R66AD227F, EC 2.2.1.6
   H(+) + 2-oxobutanoate + pyruvate -> (S)-2-hydroxy-2-ethyl-3-oxobutanoate + CO2  (cytoplasm)
   Genes: Q88DY8_PSEPK and Q88DY9_PSEPK

45. R6F8DFDA3, EC 2.2.1.6
   H(+) + 2 pyruvate -> (2S)-2-acetolactate + CO2  (cytoplasm)
   Genes: Q88DY8_PSEPK and Q88DY9_PSEPK

46. R726C5D38, EC 6.4.1.1
   pyruvate + ATP + hydrogencarbonate -> H(+) + oxaloacetate + ADP + phosphate  (cytoplasm)
   Genes: Q88C36_PSEPK

47. R8B7D9DD0_1, EC 4.3.1.15, 4.3.1.17, 4.3.1.19
   NH4(+) + pyruvate <-> L-serine  (cytoplasm)
   Genes: Q88I57_PSEPK or Q88P66_PSEPK or Q88R37_PSEPK

48. R8B7D9DD0_2, EC 4.3.1.15, 4.3.1.17, 4.3.1.19
   NH4(+) + pyruvate <-> L-serine  (cytoplasm)
   Genes: Q88CN1_PSEPK or Q88HB4_PSEPK

49. RB032AF38, EC 2.6.1.52
   2-oxoglutarate + O-phospho-L-serine <-> 3-phosphonooxypyruvate + L-glutamate  (cytoplasm)
   Genes: SERC_PSEPK

50. RD7E92D69, EC 1.1.1.95
   3-phospho-D-glycerate + NAD(+) <-> H(+) + NADH + 3-phosphonooxypyruvate  (cytoplasm)
   Genes: Q88CM5_PSEPK

51. RBA1EB653, EC 2.7.2.11
   ATP + L-glutamate -> L-gamma-glutamyl phosphate(2-) + ADP  (cytoplasm)
   Genes: PROB_PSEPK

52. R83963088, EC 1.2.1.41
   H(+) + L-gamma-glutamyl phosphate(2-) + NADPH -> L-glutamate 5-semialdehyde + NADP(+) + phosphate  (cytoplasm)
   Genes: PROA_PSEPK

53. RF471B1E2
   H(+) + 1-pyrroline-5-carboxylate + H2O <-> L-glutamate 5-semialdehyde  (cytoplasm)

54. REB98E4CB, EC 4.1.3.27
   chorismate + L-glutamine -> H(+) + anthranilate + pyruvate + L-glutamate  (cytoplasm)
   Genes: Q88QR8_PSEPK and Q88QS1_PSEPK

55. RE11D7E70, EC 3.5.1.14, 3.5.1.16
   H2O + N(2)-acetyl-L-ornithine -> acetate + L-ornithine  (cytoplasm)
   Genes: Q88CJ5_PSEPK

56. R70ADAFAA, EC 2.1.3.3
   carbamoyl phosphate + L-ornithine <-> H(+) + L-citrulline + phosphate  (cytoplasm)
   Genes: OTCC_PSEPK or OTC_PSEPK

57. R71BD1CCF, EC 6.3.4.5
   L-citrulline + ATP + L-aspartate -> H(+) + diphosphate + AMP + 2-(N(omega)-L-arginino)succinate  (cytoplasm)
   Genes: ASSY_PSEPK

58. R5F4CEC96, EC 4.3.2.1
   L-arginine + fumarate <-> 2-(N(omega)-L-arginino)succinate  (cytoplasm)
   Genes: ARLY_PSEPK

59. RDA15934D, EC 4.3.1.12
   L-ornithine -> L-proline + NH4(+)  (cytoplasm)
   Genes: Q88EM3_PSEPK or Q88H32_PSEPK or Q88I12_PSEPK

60. R86D09FA4, EC 4.4.1.1
   NH4(+) + 2-oxobutanoate + L-cysteine <-> H2O + L-cystathionine  (cytoplasm)
   Genes: Q88E72_PSEPK or Q88Q39_PSEPK

61. RD3FD3578, EC 4.4.1.8
   H2O + L-cystathionine -> homocysteine zwitterion + NH4(+) + pyruvate  (cytoplasm)

62. RB1465468, EC 2.1.1.14
   homocysteine zwitterion + 5-methyltetrahydropteroyltri-L-glutamate <-> tetrahydropteroyltri-L-glutamate + L-methionine  (cytoplasm)
   Genes: Q88JF1_PSEPK

63. R276A6E5E, EC 2.5.1.6
   H2O + ATP + L-methionine -> diphosphate + S-adenosyl-L-methionine + phosphate  (cytoplasm)
   Genes: METK_PSEPK

64. RD2EBF8F3, EC 2.1.1.13
   homocysteine zwitterion + (6S)-5-methyl-5,6,7,8-tetrahydrofolate <-> L-methionine + (6S)-5,6,7,8-tetrahydrofolate  (cytoplasm)
   Genes: Q88KB5_PSEPK

65. R32A68C5A, EC 4.3.1.19
   L-threonine -> NH4(+) + 2-oxobutanoate  (cytoplasm)
   Genes: Q88CN1_PSEPK or Q88HB4_PSEPK

66. R1AFE463C, EC 1.2.1.31
   H2O + NAD(+) + (S)-2-amino-6-oxohexanoate -> 2 H(+) + NADH + L-2-aminoadipate  (cytoplasm)
   Genes: Q88CC3_PSEPK

67. R95BAE1CE, EC 1.2.1.12, 1.2.1.59
   H(+) + NADH + 3-phospho-D-glyceroyl phosphate <-> D-glyceraldehyde 3-phosphate + NAD(+) + phosphate  (cytoplasm)
   Genes: Q88P44_PSEPK

68. R9FED80B1, EC 5.3.1.1
   D-glyceraldehyde 3-phosphate <-> dihydroxyacetone phosphate  (cytoplasm)
   Genes: TPIS_PSEPK

69. R243773E7, EC 5.1.3.1
   D-ribulose 5-phosphate <-> D-xylulose 5-phosphate  (cytoplasm)
   Genes: Q88QS3_PSEPK

70. R38D3B430, EC 4.2.1.9
   (2R,3R)-2,3-dihydroxy-3-methylpentanoate -> H2O + (S)-3-methyl-2-oxopentanoate  (cytoplasm)
   Genes: ILVD_PSEPK

71. R3FB74381, EC 2.5.1.47
   thiosulfate + O-acetyl-L-serine -> H(+) + S-sulfo-L-cysteine + acetate  (cytoplasm)
   Genes: Q88MC0_PSEPK

72. R435A649E, EC 5.4.2.1, 5.4.2.11, 5.4.2.12
   3-phospho-D-glycerate <-> 2-phospho-D-glycerate  (cytoplasm)
   Genes: GPMI_PSEPK

73. RD3DAA704, EC 4.2.1.11
   2-phospho-D-glycerate <-> H2O + phosphoenolpyruvate  (cytoplasm)
   Genes: ENO_PSEPK

74. R2FC64CE2, EC 2.5.1.54
   H2O + D-erythrose 4-phosphate + phosphoenolpyruvate -> 7-phospho-2-dehydro-3-deoxy-D-arabino-heptonate + phosphate  (cytoplasm)
   Genes: Q88IB9_PSEPK or Q88KG6_PSEPK

75. R9D1B4549, EC 4.2.3.4
   7-phospho-2-dehydro-3-deoxy-D-arabino-heptonate -> 3-dehydroquinate + phosphate  (cytoplasm)
   Genes: AROB_PSEPK

76. RA273BC1A, EC 4.2.1.10
   H2O + 3-dehydroshikimate <-> 3-dehydroquinate  (cytoplasm)
   Genes: AROQ1_PSEPK or AROQ2_PSEPK or Q88IJ6_PSEPK

77. RC978DBA, EC 2.7.1.40
   H(+) + ADP + phosphoenolpyruvate -> pyruvate + ATP  (cytoplasm)
   Genes: Q88EZ9_PSEPK or Q88N54_PSEPK

78. R49A140F5, EC 3.5.1.18
   N-succinyl-LL-2,6-diaminopimelate + H2O -> succinate + LL-2,6-diaminopimelate  (cytoplasm)
   Genes: DAPE_PSEPK

79. R7177CB18, EC 5.1.1.7
   meso-2,6-diaminopimelate <-> LL-2,6-diaminopimelate  (cytoplasm)
   Genes: DAPF_PSEPK or Q88GD4_PSEPK

80. R555233E0, EC 3.6.1.31
   1-(5-phospho-beta-D-ribosyl)-ATP + H2O -> H(+) + diphosphate + 1-(5-phospho-beta-D-ribosyl)-5'-AMP  (cytoplasm)
   Genes: HIS2_PSEPK

81. R2A242E9B, EC 3.5.4.19
   1-(5-phospho-beta-D-ribosyl)-5'-AMP + H2O -> 1-(5-phospho-beta-D-ribosyl)-5-[(5-phospho-beta-D-ribosylamino)methylideneamino]imidazole-4-carboxamide  (cytoplasm)
   Genes: HIS3_PSEPK

82. R23B5E05B, EC 5.3.1.16
   1-(5-phospho-beta-D-ribosyl)-5-[(5-phospho-beta-D-ribosylamino)methylideneamino]imidazole-4-carboxamide -> 5-[(5-phospho-1-deoxy-D-ribulos-1-ylimino)methylamino]-1-(5-phospho-beta-D-ribosyl)imidazole-4-carboxamide  (cytoplasm)
   Genes: HIS4_PSEPK

83. R56C031C8, EC 4.1.1.48
   H(+) + 1-(2-carboxyphenylamino)-1-deoxy-D-ribulose 5-phosphate -> CO2 + H2O + (1S,2R)-1-C-(indol-3-yl)glycerol 3-phosphate  (cytoplasm)
   Genes: TRPC_PSEPK

84. R5B09D07F, EC 4.2.1.9
   (2R)-2,3-dihydroxy-3-methylbutanoate -> H2O + 3-methyl-2-oxobutanoate  (cytoplasm)
   Genes: ILVD_PSEPK

85. R75258D52, EC 1.5.1.2
   2 H(+) + 1-pyrroline-5-carboxylate + NADPH -> L-proline + NADP(+)  (cytoplasm)
   Genes: Q88CT5_PSEPK

86. R960BD8D5, EC 1.14.16.1
   O2 + (6R)-5,6,7,8-tetrahydrobiopterin + L-phenylalanine -> H2O + L-erythro-7,8-dihydrobiopterin + L-tyrosine  (cytoplasm)
   Genes: Q88EH3_PSEPK

87. RA0B9C5E6, EC 2.5.1.47, 2.5.1.65
   O-acetyl-L-serine + hydrogen sulfide -> acetate + L-cysteine  (cytoplasm)
   Genes: Q88E95_PSEPK or Q88MC0_PSEPK

88. RD23C2F74, EC 2.5.1.48
   L-cysteine + O-succinyl-L-homoserine -> H(+) + succinate + L-cystathionine  (cytoplasm)
   Genes: Q88E72_PSEPK or Q88Q39_PSEPK

89. RD5D4BE96, EC 3.1.3.3
   H2O + O-phospho-L-serine -> L-serine + phosphate  (cytoplasm)
   Genes: Q88DB8_PSEPK

90. RF617B30E, EC 4.1.1.20
   H(+) + meso-2,6-diaminopimelate -> CO2 + L-lysine  (cytoplasm)
   Genes: Q88CF4_PSEPK or Q88L58_PSEPK

91. RFDE90BF1, EC 2.7.2.3
   3-phospho-D-glycerate + ATP <-> 3-phospho-D-glyceroyl phosphate + ADP  (cytoplasm)
   Genes: PGK_PSEPK

92. RFFDD1B42, EC 2.3.1.117
   H2O + (S)-2,3,4,5-tetrahydrodipicolinate + succinyl-CoA -> CoA + L-2-succinylamino-6-oxopimelate  (cytoplasm)
   Genes: DAPD_PSEPK